One subsystem of 767031.3 (emmamglass/PATHGENN), a genome-scale metabolic model of Prevotella denticola F0289: 14 reactions and 14 genes.
The model file names no subsystems; reactions are grouped by the subsystem or pathway that their identifiers have in BiGG, VMH, KEGG or MetaCyc, so a group may be only a fragment of its pathway.
Gene identifiers with a prefix, such as pdn:HMPREF9137_1716, appear to be sequence matches in KEGG and can belong to other species.

1. CTP:phosphatidate cytidyltransferase, EC 2.7.7.41
   1,2-diacyl-sn-glycerol 3-phosphate + CTP <=> CDP-diacylglycerol + PPi  (cytosol)
   Genes: pdn:HMPREF9137_1716

2. Phosphatidylglycerophosphate phosphohydrolase, EC 3.1.3.27
   Phosphatidylglycerophosphate + H2O <=> Phosphate + Phosphatidylglycerol  (cytosol)
   Genes: pit:PIN17_A0288 or pfus:ADJ77_05185

3. cardiolipin synthase, EC 2.7.8.-
   2 Phosphatidylglycerol <=> Cardiolipin + Glycerol  (cytosol)
   Genes: pdn:HMPREF9137_1768 or pdn:HMPREF9137_1183

4. Phsophatidyl-L-serine carboxy-lyase, EC 4.1.1.65
   H+ + ps_BS <=> Phosphatidylethanolamine + CO2  (cytosol)
   Genes: lbl:LBL_1850 or pdn:HMPREF9137_2124

5. L-2-Lysophosphatidylethanolamine aldehydohydrolase, EC 3.1.1.5
   L-1-Lysophosphatidylethanolamine + H2O <=> Carboxylic acid + H+ + Glycerophosphoethanolamine  (cytosol)
   Genes: dal:Dalk_2094

6. 1-Acyl-sn-glycero-3-phosphoethanolamine aldehydohydrolase, EC 3.1.1.5
   L-2-Lysophosphatidylethanolamine + H2O <=> Carboxylic acid + H+ + Glycerophosphoethanolamine  (cytosol)
   Genes: dal:Dalk_2094

7. 2-Lysophosphatidylcholine Acylhydrolase, EC 3.1.1.5
   2-Lysolecithin + H2O <=> Carboxylic acid + H+ + Glycerophosphocholine  (cytosol)
   Genes: dal:Dalk_2094

8. Sn-Glycero-3-Phosphocholine Glycerophosphohydrolase, EC 3.1.4.2, 3.1.4.46
   Glycerophosphocholine + H2O => Choline + H+ + Glycerol-3-phosphate  (cytosol)
   Genes: euz:DVS28_a5011

9. RXN-6841, EC 1.1.5.3, 1.1.99.5
   FAD + Glycerol-3-phosphate <=> Glycerone-phosphate + FADH2  (cytosol)
   Genes: pdn:HMPREF9137_0395 or pdn:HMPREF9137_0396 or pdn:HMPREF9137_0394

10. 1.1.1.8-RXN, EC 1.1.1.94
   NAD + Glycerol-3-phosphate <=> NADH + H+ + Glycerone-phosphate  (cytosol)
   Genes: pdn:HMPREF9137_1699

11. Glycerol-3-Phosphate Dehydrogenase (Nad(P)+)-(Nadp), EC 1.1.1.94
   NADP + Glycerol-3-phosphate <=> NADPH + H+ + Glycerone-phosphate  (cytosol)
   Genes: pdn:HMPREF9137_1699

12. 2-Acyl-sn-glycero-3-phosphocholine acylhydrolase, EC 3.1.1.5
   3-Lysolecithin + H2O <=> Fatty acid + H+ + Glycerophosphocholine  (cytosol)
   Genes: dal:Dalk_2094

13. Glycerophosphodiester phosphodiesterase (Glycerophosphoethanolamine), EC 3.1.4.2, 3.1.4.46
   Glycerophosphoethanolamine + H2O => Aminoethanol + H+ + Glycerol-3-phosphate  (cytosol)
   Genes: euz:DVS28_a5011

14. Cholinephosphate Cytidylyltransferase, EC 2.7.7.15
   Phosphocholine + CTP <=> CDPcholine + PPi  (cytosol)
   Genes: amu:Amuc_1747

Genes: pdn:HMPREF9137_1716, pit:PIN17_A0288, pfus:ADJ77_05185, pdn:HMPREF9137_0395, pdn:HMPREF9137_0396, pdn:HMPREF9137_0394, lbl:LBL_1850, pdn:HMPREF9137_2124, pdn:HMPREF9137_1768, pdn:HMPREF9137_1183, euz:DVS28_a5011, dal:Dalk_2094, pdn:HMPREF9137_1699, amu:Amuc_1747

Subsystem: Glycerophospholipid metabolism